# Styrene degradation - Mycobacterium tuberculosis 7199-99
KEGG pathway mtub00643
Organism: Mycobacterium tuberculosis 7199-99 (Prokaryotes > Bacteria > Actinomycetota > Mycobacterium)
Derived from the reference map by orthology, which does not show that the pathway is active here.
Only part of this genome's gene assignments is listed here.
Class: Metabolism > Xenobiotics biodegradation and metabolism

Reactions:
  Acrylamide => Acrylic acid. Acrylic acid + Ammonia <=> Acrylamide + H2O (R05551, EC 3.5.1.4). Catalysed by amidase: MT7199_1292, MT7199_2394, MT7199_2921, MT7199_3214, MT7199_3423.
  2-Phenylacetamide => Phenylacetic acid. 2-Phenylacetamide + H2O <=> Phenylacetic acid + Ammonia (R02540, EC 3.5.1.4). Catalysed by amidase: MT7199_1292, MT7199_2394, MT7199_2921, MT7199_3214, MT7199_3423.
